Lactobacillus salivarius strain KLA001 (Tjmoutinho/Lactobacillus): Glyoxylate and dicarboxylate metabolism
Organism: Ligilactobacillus salivarius
5 reactions and 4 genes.
The model file names no subsystems; reactions are grouped by the subsystem or pathway that their identifiers have in BiGG, VMH, KEGG or MetaCyc, so a group may be only a fragment of its pathway.

reaction | equation | compartment | EC | gene rule | PMID
(R)-Glycerate:NAD+ oxidoreductase | NAD + Glycerate ⇌ NADH + H+ + Tartronate semialdehyde | cytosol | 1.1.1.60 | 1624__SBML_DOTfSBML_DOT__peg_._2075 or 1624__SBML_DOTfSBML_DOT__peg_._2075 | -
(R)-Glycerate:NADP+ oxidoreductase | NADP + Glycerate ⇌ NADPH + H+ + Tartronate semialdehyde | cytosol | 1.1.1.60 | 1624__SBML_DOTfSBML_DOT__peg_._2075 or 1624__SBML_DOTfSBML_DOT__peg_._2075 | -
glycine synthase | NAD + Glycine + Tetrahydrofolate ⇌ NADH + CO2 + NH3 + 5-10-Methylenetetrahydrofolate | cytosol | 1.4.4.2, 1.8.1.4, 2.1.2.10 | 1624__SBML_DOTfSBML_DOT__peg_._1878 | -
2-Phosphoglycolate phosphohydrolase | H2O + 2-Phosphoglycolate → Phosphate + Glycolate | cytosol | 3.1.3.18 | 1624__SBML_DOTfSBML_DOT__peg_._1687 | -
hydroxypyruvate carboxy-lyase (glycolaldehyde-forming) | H+ + Hydroxypyruvate ⇌ CO2 + Glycolaldehyde | cytosol | 4.1.1.40 | 1624__SBML_DOTfSBML_DOT__peg_._552 | -

Genes: 1624__SBML_DOTfSBML_DOT__peg_._2075, 1624__SBML_DOTfSBML_DOT__peg_._1878, 1624__SBML_DOTfSBML_DOT__peg_._1687, 1624__SBML_DOTfSBML_DOT__peg_._552